One subsystem of AGORA2 Lactococcus garvieae UNIUD074, a genome-scale metabolic model of Lactococcus garvieae UNIUD074, version 2.01: 9 reactions and 7 genes.
Reactions are grouped by the subsystem they have in other AGORA2 strains.

1. acetyl-CoA C-acyltransferase (butanoyl-CoA) (r), EC 2.3.1.16
   Acetyl-CoA + Butanoyl-CoA <-> 3-Oxohexanoyl-CoA + CoA  (cytoplasm)
   Genes: GEQ_RS0106550 or WP_019299421.1 or GEQ_RS0106550

2. acetyl-CoA C-acyltransferase (hexanoyl-CoA) (r), EC 2.3.1.16
   Acetyl-CoA + Hexanoyl-CoA (n-C6:0CoA) <-> 3-Oxooctanoyl-CoA + CoA  (cytoplasm)
   Genes: WP_019299421.1 or GEQ_RS0106550

3. acetyl-CoA C-acyltransferase (octanoyl-CoA) (r), EC 2.3.1.16
   Acetyl-CoA + Octanoyl-CoA (n-C8:0CoA) <-> 3-Oxodecanoyl-CoA + CoA  (cytoplasm)
   Genes: GEQ_RS0106550 or WP_019299421.1

4. acetyl-CoA C-acyltransferase (decanoyl-CoA) (r), EC 2.3.1.16
   Acetyl-CoA + Decanoyl-CoA (n-C10:0CoA) <-> 3-Oxododecanoyl-CoA + CoA  (cytoplasm)
   Genes: GEQ_RS0106550 or WP_019299421.1

5. acetyl-CoA C-acyltransferase (dodecanoyl-CoA) (r), EC 2.3.1.16
   Acetyl-CoA + Dodecanoyl-CoA (n-C12:0CoA) <-> 3-Oxotetradecanoyl-CoA + CoA  (cytoplasm)
   Genes: WP_019299421.1 or GEQ_RS0106550

6. acetyl-CoA C-acyltransferase (tetradecanoyl-CoA) (r), EC 2.3.1.16
   Acetyl-CoA + Tetradecanoyl-CoA (n-C14:0CoA) <-> 3-oxopalmitoyl-CoA(4-) + CoA  (cytoplasm)
   Genes: WP_019299421.1 or GEQ_RS0106550

7. O-Acylcarnitine acylhydrolase
   H2O + O-Acylcarnitine <-> R total + L-Carnitine + H+  (cytoplasm)
   Genes: GEQ_RS0104005

8. Acetyl Coenzyme A Acp Transacylase, EC 2.3.1.38
   acyl carrier protein + Acetyl-CoA <-> Acetyl-ACP + CoA  (cytoplasm)
   Genes: GEQ_RS0111160 and GEQ_RS0111140

9. Palmitoyl-CoA:retinol O-acyltransferase
   O2 + Palmitoyl-CoA (n-C16:0CoA) + All-trans-Retinol -> Retinyl Palmitate + CoA + H2O  (cytoplasm)
   Genes: GEQ_RS0106930 or pta

Genes: GEQ_RS0106550, WP_019299421.1, GEQ_RS0104005, GEQ_RS0111160, GEQ_RS0111140, GEQ_RS0106930, pta

Subsystem: Fatty acid oxidation